Methionine Metabolism in an organism or community that the file does not name
Subsystem of SRR9206118.asm1 (Gibbons-Lab/2021_microbiome_course_data), a genome-scale metabolic model of an organism or community that the file does not name. It holds 27 reactions and 19 genes.
The model file names no subsystems; reactions are grouped by the subsystem or pathway that their identifiers have in BiGG, VMH, KEGG or MetaCyc, so a group may be only a fragment of its pathway.

reaction | equation | compartment | EC | gene rule | PMID
Acireductone dioxygenase | 1,2-Dihydroxy-5-(methylthio)pent-1-en-3-one + O2 => 4-Methylthio-2-oxobutanoate + Formate + H+ | cytosol | 1.13.11.54 | - | -
Methionine transaminase | 4-Methylthio-2-oxobutanoate + L-Glutamate <=> 2-Oxoglutarate + H+ + L-Methionine | cytosol | 2.6.1.5, 2.6.1.57 | k141_125_7 or k141_126_5 | -
Methionine adenosyltransferase | ATP + H2O + L-Methionine => S-Adenosyl-L-methionine + Phosphate + Diphosphate | cytosol | 2.5.1.6 | k141_147_22 | -
Cytosine 5 methyltransferase | S-Adenosyl-L-methionine + Cytosine <=> 5-Methylcytosine + S-Adenosyl-L-homocysteine + H+ | cytosol | 2.1.1.37 | - | -
S-adenosylhomocysteine nucleosidase | S-Adenosyl-L-homocysteine + H2O => Adenine + S-Ribosyl-L-homocysteine | cytosol | 3.2.2.9 | k141_81_6 | -
Adenosylhomocysteinase | S-Adenosyl-L-homocysteine + H2O <=> Adenosine + L-Homocysteine | cytosol | 3.3.1.1 | k141_68_57 | -
Cystathionine beta synthase | L-Homocysteine + L-Serine => L-Cystathionine + H2O | cytosol | 4.2.1.22 | k141_104_48 or k141_137_7 | -
Cystathionine g lyase | L-Cystathionine + H2O => 2-Oxobutanoate + L-Cysteine + Ammonium | cytosol | 4.4.1.1 | k141_142_8 or k141_69_29 | -
Metb1 (rev) | O Acetyl L homoserine + L-Cysteine <=> Acetate + L-Cystathionine + H+ | cytosol | 2.5.1.48 | k141_142_8 | -
HCYSS2 | Acetate + H+ + L-Homocysteine + Sulfite + Oxidized thioredoxin => O Acetyl L homoserine + Reduced thioredoxin + Thiosulfate | cytosol | - | k141_142_8 | -
O acetylhomoserine  thiol  lyase | O Acetyl L homoserine + Methanethiol => Acetate + H+ + L-Methionine | cytosol | 2.5.1.49 | k141_142_8 or (k141_104_48 and k141_69_29) | -
Methionine g lyase | H2O + L-Methionine => 2-Oxobutanoate + Methanethiol + Ammonium | cytosol | 4.4.1.11 | k141_142_8 | -
Methionine oxidation (spontaneous) | Hydrogen peroxide + L-Methionine => H2O + L-Methionine Sulfoxide | cytosol | - | none (spontaneous) | -
L-methionine-S-oxide reductase | L-Methionine Sulfoxide + Reduced thioredoxin => H2O + L-Methionine + Oxidized thioredoxin | cytosol | 1.8.4.13, 1.8.4.14 | k141_111_31 or k141_16_8 or (k141_104_7 and k141_111_31) or (k141_104_7 and k141_39_45) or (k141_111_31 and k141_16_8) or (k141_16_8 and k141_39_45) | -
Methionine oxidation 2 (spontaneous) | Hydrogen peroxide + L-Methionine => H2O + L-methionine-R-sulfoxide | cytosol | - | none (spontaneous) | -
L-methionine-R-sulfoxide reductase | L-methionine-R-sulfoxide + Reduced thioredoxin => H2O + L-Methionine + Oxidized thioredoxin | cytosol | 1.8.4.14 | k141_111_31 or k141_16_8 or (k141_104_7 and k141_111_31) or (k141_104_7 and k141_39_45) or (k141_111_31 and k141_16_8) or (k141_16_8 and k141_39_45) | -
MS_1 | L-Homocysteine + 5 Methyltetrahydropteroyltri L glutamate C25H36N8O12 <=> Tetrahydropteroyltri L glutamate C24H34N8O12 + L-Methionine | cytosol | - | k141_88_24 | -
O acetylhomoserine  thiol  lyase | O Acetyl L homoserine + Hydrogen sulfide => Acetate + H+ + L-Homocysteine | cytosol | 2.5.1.49 | k141_142_8 or k141_69_29 | -
Homocysteine S-methyltransferase | S-Adenosyl-L-methionine + L-Homocysteine => S-Adenosyl-L-homocysteine + H+ + L-Methionine | cytosol | 2.1.1.10 | k141_39_85 or k141_81_12 | -
Methionine synthase | 5-Methyltetrahydrofolate + L-Homocysteine => H+ + L-Methionine + 5,6,7,8-Tetrahydrofolate | cytosol | 2.1.1.13 | k141_39_85 | -
O succinylhomoserine lyase  H2S | Hydrogen sulfide + O-Succinyl-L-homoserine <=> L-Homocysteine + Succinate + H+ | cytosol | 2.5.1.-, 2.5.1.48 | k141_142_8 or k141_69_29 | -
O-succinylhomoserine lyase (H2S) | Hydrogen sulfide + O-Succinyl-L-homoserine <=> H+ + L-Homocysteine + Succinate | cytosol | 2.5.1.-, 2.5.1.48 | k141_142_8 | -
Cystathionine b-lyase | L-Cystathionine + H2O => L-Homocysteine + Ammonium + Pyruvate | cytosol | 4.4.1.8 | k141_107_93 or k141_142_8 or k141_180_6 | -
O-succinylhomoserine lyase (L-cysteine) | L-Cysteine + O-Succinyl-L-homoserine => L-Cystathionine + H+ + Succinate | cytosol | 2.5.1.48 | k141_142_8 or k141_69_29 | -
Homoserine O trans acetylase | Acetyl-CoA + L-Homoserine => O Acetyl L homoserine + Coenzyme A | cytosol | 2.3.1.31 | k141_125_5 or k141_142_8 | -
Homoserine O-succinyltransferase | L-Homoserine + Succinyl-CoA => Coenzyme A + O-Succinyl-L-homoserine | cytosol | 2.3.1.46 | k141_125_5 | -
O succinylhomoserine lyase  elimination   reversible | H2O + O-Succinyl-L-homoserine => 2-Oxobutanoate + H+ + Ammonium + Succinate | cytosol | 2.5.1.48, 4.2.99.9 | k141_142_8 or k141_69_29 | -